AGORA2 Streptococcus sanguinis SK160: Pyruvate metabolism
Organism: Streptococcus sanguinis SK160
20 reactions and 38 genes.

reaction | equation | compartment | EC | gene rule | PMID
acetate kinase | Acetate + ATP ⇌ Acetyl phosphate + ADP | cytosol | 2.7.2.1 | HMPREF9384_RS09980 or WP_002911070.1 | -
phosphotransacetylase | Acetyl-CoA + phosphate ⇌ Acetyl phosphate + CoA | cytosol | 2.3.1.8 | HMPREF9384_RS02930 or pta | -
(R)-Acetoin racemase | (R)-Acetoin ⇌ (S)-Acetoin | cytosol | - | HMPREF9384_RS07285 or WP_002911612.1 | -
alcohol dehydrogenase (glycerol) | D-Glyceraldehyde + H+ + NADH ⇌ Glycerol + NAD+ | cytosol | 1.1.1.1 | WP_002896393.1 or HMPREF9384_RS04260 or HMPREF9384_RS08055 or HMPREF9384_RS08725 or HMPREF9384_RS06075 or WP_002898647.1 | -
2-Hydroxyethylenedicarboxylate hydro-lyase | enol-Oxaloacetate ⇌ Acetylenedicarboxylate + H2O | cytosol | - | WP_002911848.1 | -
acetylenedicarboxylate carboxy-lyase (pyruvate-forming) | Acetylenedicarboxylate + H2O + H+ ⇌ CO2 + Pyruvate | cytosol | - | WP_002911848.1 | -
2-aceto-2-hydroxybutanoate synthase | 2-Oxobutanoate + H+ + Pyruvate → (S)-2-Aceto-2-hydroxybutanoate + CO2 | cytosol | 2.2.1.6 | WP_002911757.1 | -
pyruvate formate lyase | CoA + Pyruvate → Acetyl-CoA + Formate | cytosol | 2.3.1.54 | (HMPREF9384_RS09555 or HMPREF9384_RS09290) or (HMPREF9384_RS09590 or HMPREF9384_RS00445) | -
acetaldehyde dehydrogenase (acetylating) | Acetaldehyde + CoA + NAD+ ⇌ Acetyl-CoA + H+ + NADH | cytosol | 1.2.1.10 | WP_002901059.1 or (HMPREF9384_RS08055 or HMPREF9384_RS06030) | -
Acetyl-CoA:carbon-dioxide ligase (ADP-forming) | Acetyl-CoA + Carboxybiotin-carboxyl-carrier protein → Holocarboxylase (biotin covalent bound to Lys residue of apoC) + Malonyl-CoA | cytosol | 6.4.1.2 | HMPREF9384_RS06395 and HMPREF9384_RS06390 | -
pyruvate oxidase | H+ + O2 + phosphate + Pyruvate → Acetyl phosphate + CO2 + Hydrogen peroxide | cytosol | 1.2.3.3 | WP_002911192.1 or HMPREF9384_RS09065 | -
S lactate acetaldehyde lyase formate forming | L-lactate → Acetaldehyde + Formate | cytosol | - | HMPREF9384_RS03705 | -
L-Lactate dehydrogenase, irreversible | 2 Ferricytochrome c + L-lactate → 2 Ferrocytochrome C + 2 H+ + Pyruvate | cytosol | - | HMPREF9384_RS02860 or DQM63_RS05915 | -
L-Lactate dehydrogenase (ubiquinone) | L-lactate + Ubiquinone-8 → Pyruvate + Ubiquinol-8 | cytosol | 1.1.2.3 | DQM63_RS05915 or HMPREF9384_RS02860 | -
L-Lactate dehydrogenase (menaquinone) | L-lactate + Menaquinone 8 → Menaquinol 8 + Pyruvate | cytosol | 1.1.2.3 | DQM63_RS05915 or HMPREF9384_RS02860 | -
phosphoenolpyruvate carboxylase, reversible | H+ + Oxaloacetate + phosphate ⇌ CO2 + H2O + Phosphoenolpyruvate | cytosol | 4.1.1.31 | HMPREF9384_RS01545 or WP_002912861.1 | -
Dihydroxyacetone phosphotransferase | glycerone + Phosphoenolpyruvate → Dihydroxyacetone phosphate + Pyruvate | cytosol | 2.7.1.121 | HMPREF9384_RS08130 or HMPREF9384_RS08130 or HMPREF9384_RS08135 or HMPREF9384_RS08140 | -
Pyrophosphate:acetate phosphotransferase | Acetate + Diphosphate → Acetyl phosphate + phosphate | cytosol | - | HMPREF9384_RS05180 or HMPREF9384_RS05165 or WP_032913371.1 | -
Hydroxyacylglutathione Hydrolase | H2O + (R)-S-lactoylglutathionate(1-) → Reduced glutathione + H+ + D-lactate | cytosol | 3.1.2.6 | HMPREF9384_RS04450 | -
Lactoylglutathione Lyase | Reduced glutathione + methylglyoxal → (R)-S-lactoylglutathionate(1-) | cytosol | 4.4.1.5 | HMPREF9384_RS04060 or gloA | -